Organism: Homo sapiens
Category: Metabolic

Summary:
A triglyceride (TG, triacylglycerol, TAG, or triacylglyceride) is an ester derived from glycerol and three fatty acids. Triglycerides are the main constituents of body fat in humans and other animals, as well as vegetable fat. They are also present in the blood to enable the bidirectional transference of adipose fat and blood glucose from the liver, and are a major component of human skin oils. (Wikipedia) De novo biosynthesis of triglycerides is also known as the phosphatidic acid pathway, and it is mainly associated with the liver and adipose tissue. All membrane-localized enzymes are coloured dark green in the image. First, dihydroxyacetone phosphate (or glycerone phosphate) from glycolysis is used by the cytosolic enzyme glycerol-3-phosphate dehydrogenase [NAD(+)] to synthesize sn-glycerol 3-phosphate. Second, the mitochondrial outer membrane enzyme glycerol-3-phosphate acyltransferase esterifies an acyl-group to the sn-1 position of sn-glycerol 3-phosphate to form 1-acyl-sn-glycerol 3-phosphate (lysophosphatidic acid or LPA). The next three steps are localized to the endoplasmic reticulum membrane. The enzyme 1-acyl-sn-glycerol-3-phosphate acyltransferase converts LPA into phosphatidic acid (1,2-diacyl-sn-glycerol 3-phosphate) by esterifying an acyl-group to the sn-2 position of the glycerol backbone. Next, magnesium-dependent phosphatidate phosphatase catalyzes the conversion of phosphatidic acid into diacylglycerol. Last, the enzyme diacylglycerol O-acyltransferase synthesizes triacylglycerol from diacylglycerol and a fatty acyl-CoA.

Reactions:
1. NADH + Dihydroxyacetone phosphate + Hydrogen Ion => NAD + Glycerol 3-phosphate; catalyst: Glycerol-3-phosphate dehydrogenase [NAD(+)], cytoplasmic (GPD1)
2. Glycerol 3-phosphate + cis-Vaccenoyl-CoA => Coenzyme A + LPA(18:1(11Z)/0:0); catalyst: Glycerol-3-phosphate acyltransferase 1, mitochondrial (GPAM)
3. Arachidonyl-CoA + LPA(18:1(11Z)/0:0) => Coenzyme A + PA(18:1(11Z)/20:4(5Z,8Z,11Z,14Z)); catalyst: 1-acyl-sn-glycerol-3-phosphate acyltransferase alpha (AGPAT1)
4. Water + PA(18:1(11Z)/20:4(5Z,8Z,11Z,14Z)) => DG(18:1(11Z)/20:4(5Z,8Z,11Z,14Z)/0:0) + Phosphate; catalyst: Phosphatidate phosphatase LPIN1 (LPIN1)
5. Osbondoyl-CoA + DG(18:1(11Z)/20:4(5Z,8Z,11Z,14Z)/0:0) => Coenzyme A + TG(18:1(11Z)/20:4(5Z,8Z,11Z,14Z)/22:5(4Z,7Z,10Z,13Z,16Z)); catalyst: Diacylglycerol O-acyltransferase 1 (DGAT1)

Linked pathways:
Glycolysis via Dihydroxyacetone phosphate

Proteins:
Glycerol-3-phosphate acyltransferase 1, mitochondrial (GPAM, Q9HCL2); Glycerol-3-phosphate dehydrogenase [NAD(+)], cytoplasmic (GPD1, P21695); 1-acyl-sn-glycerol-3-phosphate acyltransferase alpha (AGPAT1, Q99943); Diacylglycerol O-acyltransferase 1 (DGAT1, O75907); Phosphatidate phosphatase LPIN1 (LPIN1, Q14693)

Metabolites:
Arachidonyl-CoA; Coenzyme A; DG(18:1(11Z)/20:4(5Z,8Z,11Z,14Z)/0:0); Dihydroxyacetone phosphate; Glycerol 3-phosphate; Hydrogen Ion; LPA(18:1(11Z)/0:0); NAD; NADH; Osbondoyl-CoA; PA(18:1(11Z)/20:4(5Z,8Z,11Z,14Z)); Phosphate; TG(18:1(11Z)/20:4(5Z,8Z,11Z,14Z)/22:5(4Z,7Z,10Z,13Z,16Z)); Water; cis-Vaccenoyl-CoA

References:
PMID 18238778, PMID 21873652, PMID 16214399, PMID 8944226, PMID 24549054, PMID 7772607, PMID 14702039, PMID 17974005

Pathway: De Novo Triacylglycerol Biosynthesis TG(18:1(11Z)/20:4(5Z,8Z,11Z,14Z)/22:5(4Z,7Z,10Z,13Z,16Z)) (SMP0021968, PW022843)